Phenylpropanoid biosynthesis in Acinetobacter baumannii (strain AB307-0294)
Subsystem of Path2Models BMID000000140684, a genome-scale metabolic model of Acinetobacter baumannii (strain AB307-0294). It holds 5 reactions and 4 genes.
The model assigns no subsystems; reactions are grouped by the KEGG pathway of their KEGG reaction, so a group may be only a fragment of its pathway. Arrows are two-way because the pipeline did not curate directions.

1. Donor:hydrogen-peroxide oxidoreductase, EC 1.11.1.21, 1.11.1.7
   4-hydroxycinnamyl alcohol <=> p-hydroxyphenyl lignin  (intracellular)
   Genes: ABBFA_003125

2. Donor:hydrogen-peroxide oxidoreductase, EC 1.11.1.21, 1.11.1.7
   coniferol <=> guaiacyl lignin  (intracellular)
   Genes: ABBFA_003125

3. Donor:hydrogen-peroxide oxidoreductase, EC 1.11.1.21, 1.11.1.7
   sinapyl alcohol <=> syringal lignin  (intracellular)
   Genes: ABBFA_003125

4. Coniferyl aldehyde:NADP oxidoreductase, EC 1.2.1.68
   H2O + NADP(+) + coniferyl aldehyde <=> 2 H(+) + ferulate + NADPH  (intracellular)
   Genes: MetaCyc_GKC3_2455_MONOMER or MetaCyc_GKC3_3092_MONOMER

5. Ferulate:CoA ligase (AMP-forming), EC 6.2.1.12, 6.2.1.34
   diphosphate(3-) + AMP + feruloyl-CoA <=> CoA + ATP + ferulate  (intracellular)
   Genes: MetaCyc_GKC3_2440_MONOMER

Genes: ABBFA_003125, MetaCyc_GKC3_2455_MONOMER, MetaCyc_GKC3_3092_MONOMER, MetaCyc_GKC3_2440_MONOMER